De Novo Triacylglycerol Biosynthesis TG(16:0/22:5(4Z,7Z,10Z,13Z,16Z)/18:1(11Z)) (SMP0018077, PW018952)

Organism: Homo sapiens
Category: Metabolite Pathway / Metabolic

Description:
A triglyceride (TG, triacylglycerol, TAG, or triacylglyceride) is an ester derived from glycerol and three fatty acids. Triglycerides are the main constituents of body fat in humans and other animals, as well as vegetable fat. They are also present in the blood to enable the bidirectional transference of adipose fat and blood glucose from the liver, and are a major component of human skin oils. (Wikipedia) De novo biosynthesis of triglycerides is also known as the phosphatidic acid pathway, and it is mainly associated with the liver and adipose tissue. All membrane-localized enzymes are coloured dark green in the image. First, dihydroxyacetone phosphate (or glycerone phosphate) from glycolysis is used by the cytosolic enzyme glycerol-3-phosphate dehydrogenase [NAD(+)] to synthesize sn-glycerol 3-phosphate. Second, the mitochondrial outer membrane enzyme glycerol-3-phosphate acyltransferase esterifies an acyl-group to the sn-1 position of sn-glycerol 3-phosphate to form 1-acyl-sn-glycerol 3-phosphate (lysophosphatidic acid or LPA). The next three steps are localized to the endoplasmic reticulum membrane. The enzyme 1-acyl-sn-glycerol-3-phosphate acyltransferase converts LPA into phosphatidic acid (1,2-diacyl-sn-glycerol 3-phosphate) by esterifying an acyl-group to the sn-2 position of the glycerol backbone. Next, magnesium-dependent phosphatidate phosphatase catalyzes the conversion of phosphatidic acid into diacylglycerol. Last, the enzyme diacylglycerol O-acyltransferase synthesizes triacylglycerol from diacylglycerol and a fatty acyl-CoA.

Proteins:
Glycerol-3-phosphate acyltransferase 1, mitochondrial (GPAM, Q9HCL2); Glycerol-3-phosphate dehydrogenase [NAD(+)], cytoplasmic (GPD1, P21695); 1-acyl-sn-glycerol-3-phosphate acyltransferase alpha (AGPAT1, Q99943); Diacylglycerol O-acyltransferase 1 (DGAT1, O75907); Phosphatidate phosphatase LPIN1 (LPIN1, Q14693)

Metabolites:
Coenzyme A; DG(16:0/22:5(4Z,7Z,10Z,13Z,16Z)/0:0); Dihydroxyacetone phosphate; Glycerol 3-phosphate; Hydrogen Ion; LPA(16:0/0:0); NAD; NADH; Osbondoyl-CoA; PA(16:0/22:5(4Z,7Z,10Z,13Z,16Z)); Palmityl-CoA; Phosphate; TG(16:0/22:5(4Z,7Z,10Z,13Z,16Z)/18:1(11Z)); Water; cis-Vaccenoyl-CoA

Reactions:
1. NADH + Dihydroxyacetone phosphate + Hydrogen Ion => NAD + Glycerol 3-phosphate; catalysed by Glycerol-3-phosphate dehydrogenase [NAD(+)], cytoplasmic (GPD1)
2. Palmityl-CoA + Glycerol 3-phosphate => Coenzyme A + LPA(16:0/0:0); catalysed by Glycerol-3-phosphate acyltransferase 1, mitochondrial (GPAM)
3. Osbondoyl-CoA + LPA(16:0/0:0) => Coenzyme A + PA(16:0/22:5(4Z,7Z,10Z,13Z,16Z)); catalysed by 1-acyl-sn-glycerol-3-phosphate acyltransferase alpha (AGPAT1)
4. Water + PA(16:0/22:5(4Z,7Z,10Z,13Z,16Z)) => DG(16:0/22:5(4Z,7Z,10Z,13Z,16Z)/0:0) + Phosphate; catalysed by Phosphatidate phosphatase LPIN1 (LPIN1)
5. DG(16:0/22:5(4Z,7Z,10Z,13Z,16Z)/0:0) + cis-Vaccenoyl-CoA => Coenzyme A + TG(16:0/22:5(4Z,7Z,10Z,13Z,16Z)/18:1(11Z)); catalysed by Diacylglycerol O-acyltransferase 1 (DGAT1)

Linked pathways:
Glycolysis via Dihydroxyacetone phosphate

References:
PMID 18238778, PMID 21873652, PMID 16214399, PMID 8944226, PMID 24549054, PMID 7772607, PMID 14702039, PMID 17974005